# DNA replication - Salmonella enterica subsp. enterica serovar Typhi Ty2
KEGG pathway stt03030
Organism: Salmonella enterica subsp. enterica serovar Typhi Ty2 (Prokaryotes > Bacteria > Enterobacteria > Salmonella)
The steps and any description are KEGG's general ones. This genome's genes are matched to them by orthology.
Class: Genetic Information Processing > Replication and repair

[Genes]
holE (t1001): DNA polymerase III theta subunit [K02345; EC 2.7.7.7]
dnaQ (t2601): DNA polymerase III epsilon subunit [K02342; EC 2.7.7.7]
dnaE (t0232): DNA polymerase III, alpha chain [K02337; EC 2.7.7.7]
dnaX (t2376): DNA polymerase III subunits gamma and tau [K02343; EC 2.7.7.7]
holB (t1719): DNA polymerase III, delta' subunit [K02341; EC 2.7.7.7]
holA (t2221): DNA polymerase III, delta subunit [K02340; EC 2.7.7.7]
holD (t4600): DNA polymerase III, psi subunit [K02344; EC 2.7.7.7]
holC (t4511): DNA polymerase III, chi subunit [K02339; EC 2.7.7.7]
dnaN (t3682): DNA polymerase III beta-subunit [K02338; EC 2.7.7.7]
dnaB (t4152): replicative DNA helicase [K02314; EC 5.6.2.3]
t4227: DNA helicase [K02314; EC 5.6.2.3]
dnaG (t3130): DNA primase [K02316; EC 2.7.7.101]
ssb (t4161): single-strand DNA-binding protein [K03111]
ssb (t4237): single strand binding protein [K03111]
rnhA (t2602): ribonuclease H [K03469; EC 3.1.26.4]
rnhB (t0231): ribonuclease HII [K03470; EC 3.1.26.4]
polA (t3621): DNA polymerase I [K02335; EC 2.7.7.7]
ligA (t0431): DNA ligase [K01972; EC 6.5.1.2]
